A KEGG organism pathway
Organism: Rhizobium sp. 32-5/1 (Prokaryotes > Bacteria > Alphaproteobacteria > Rhizobium)
Genes are placed on KEGG's reference pathway by orthology. The organism may not use every step.
Only part of this genome's gene assignments is listed here.

Reactions:
Pyruvate <=> (S)-2-Acetolactate. (S)-2-Acetolactate + CO2 <=> 2 Pyruvate (R00226, EC 2.2.1.6). Catalysed by acetolactate synthase I/III small subunit: ilvN (P6U16_19935).
2-Oxobutanoate <=> (S)-2-Aceto-2-hydroxybutanoate. Pyruvate + 2-Oxobutanoate <=> (S)-2-Aceto-2-hydroxybutanoate + CO2 (R08648, EC 2.2.1.6). Catalysed by acetolactate synthase I/III small subunit: ilvN.
L-Glutamate <=> L-Glutamyl-tRNA(Glu). tRNA(Glu) + L-Glutamate + ATP <=> L-Glutamyl-tRNA(Glu) + Diphosphate + AMP (R05578, EC 6.1.1.17). Catalysed by glutamyl-tRNA synthetase: gltX (P6U16_15385).
5-Aminolevulinate <=> Porphobilinogen. 2 5-Aminolevulinate <=> Porphobilinogen + 2 H2O (R00036, EC 4.2.1.24). Catalysed by porphobilinogen synthase: hemB (P6U16_03480).
Uroporphyrinogen III <=> Coproporphyrinogen III. Uroporphyrinogen III <=> Coproporphyrinogen III + 4 CO2 (R03197, EC 4.1.1.37). Catalysed by uroporphyrinogen decarboxylase: hemE (P6U16_11635).
Hydrogen peroxide <=> Oxygen. 2 Hydrogen peroxide <=> Oxygen + 2 H2O (R00009, EC 1.11.1.6). Catalysed by catalase: catE (P6U16_12995).
Glycine <=> Ammonia. Glycine + Tetrahydrofolate + NAD+ <=> 5,10-Methylenetetrahydrofolate + Ammonia + CO2 + NADH + H+ (R01221, EC 1.4.1.27). Catalysed by dihydrolipoyl dehydrogenase: lpdA (P6U16_13785), lpdA (P6U16_14645); glycine cleavage system T protein (aminomethyltransferase): gcvT (P6U16_00375); glycine cleavage system H protein: gcvH (P6U16_00370).
GTP <=> 2,5-Diamino-6-(5-phospho-D-ribosylamino)pyrimidin-4(3H)-one. GTP + 4 H2O <=> Formate + 2,5-Diamino-6-(5-phospho-D-ribosylamino)pyrimidin-4(3H)-one + 2 Orthophosphate (R00425, EC 3.5.4.25). Catalysed by 3,4-dihydroxy 2-butanone 4-phosphate synthase / GTP cyclohydrolase II: ribB (P6U16_05625), ribB (P6U16_24855).
D-Ribulose 5-phosphate <=> L-3,4-Dihydroxybutan-2-one 4-phosphate. D-Ribulose 5-phosphate <=> L-3,4-Dihydroxybutan-2-one 4-phosphate + Formate (R07281, EC 4.1.99.12). Catalysed by 3,4-dihydroxy 2-butanone 4-phosphate synthase / GTP cyclohydrolase II: ribB.
5-Amino-6-(1-D-ribitylamino)uracil + L-3,4-Dihydroxybutan-2-one 4-phosphate <=> 6,7-Dimethyl-8-(D-ribityl)lumazine. 5-Amino-6-(1-D-ribitylamino)uracil + L-3,4-Dihydroxybutan-2-one 4-phosphate <=> 6,7-Dimethyl-8-(D-ribityl)lumazine + 2 H2O + Orthophosphate (R04457, EC 2.5.1.78). Catalysed by 6,7-dimethyl-8-ribityllumazine synthase: ribH (P6U16_03415).
2-Polyprenyl-6-hydroxyphenol <=> 2-Polyprenyl-6-methoxyphenol. 2-Polyprenyl-6-hydroxyphenol + S-Adenosyl-L-methionine <=> 2-Polyprenyl-6-methoxyphenol + S-Adenosyl-L-homocysteine (R08769, EC 2.1.1.222). Catalysed by 2-polyprenyl-6-hydroxyphenyl methylase / 3-demethylubiquinone-9 3-methyltransferase: ubiG (P6U16_12725).
3-Demethylubiquinol <=> Ubiquinol. S-Adenosyl-L-methionine + 3-Demethylubiquinol <=> S-Adenosyl-L-homocysteine + Ubiquinol (R12657, EC 2.1.1.64). Catalysed by 2-polyprenyl-6-hydroxyphenyl methylase / 3-demethylubiquinone-9 3-methyltransferase: ubiG.
1-Deoxy-D-xylulose 5-phosphate <=> 2-C-Methyl-D-erythritol 4-phosphate. 2-C-Methyl-D-erythritol 4-phosphate + NADP+ <=> 1-Deoxy-D-xylulose 5-phosphate + NADPH + H+ (R05688, EC 1.1.1.267). Catalysed by 1-deoxy-D-xylulose-5-phosphate reductoisomerase: dxr (P6U16_14055).
2-C-Methyl-D-erythritol 2,4-cyclodiphosphate <=> 1-Hydroxy-2-methyl-2-butenyl 4-diphosphate. 2-C-Methyl-D-erythritol 2,4-cyclodiphosphate + 2 Reduced ferredoxin <=> 1-Hydroxy-2-methyl-2-butenyl 4-diphosphate + H2O + 2 Oxidized ferredoxin (R08689, EC 1.17.7.1). Catalysed by (E)-4-hydroxy-3-methylbut-2-enyl-diphosphate synthase: ispG (P6U16_12455).
2-C-Methyl-D-erythritol 2,4-cyclodiphosphate <=> 1-Hydroxy-2-methyl-2-butenyl 4-diphosphate. 1-Hydroxy-2-methyl-2-butenyl 4-diphosphate + H2O + Oxidized flavodoxin <=> 2-C-Methyl-D-erythritol 2,4-cyclodiphosphate + Reduced flavodoxin (R10859, EC 1.17.7.3). Catalysed by (E)-4-hydroxy-3-methylbut-2-enyl-diphosphate synthase: ispG.
Glycine <=> 5-Aminolevulinate. Succinyl-CoA + Glycine <=> 5-Aminolevulinate + CoA + CO2 (R00830, EC 2.3.1.37). Catalysed by 5-aminolevulinate synthase: hemA (P6U16_10420), hemA (P6U16_14050).
L-Methionine <=> S-Adenosyl-L-methionine. Orthophosphate + Diphosphate + S-Adenosyl-L-methionine <=> ATP + L-Methionine + H2O (R00177, EC 2.5.1.6). Catalysed by S-adenosylmethionine synthetase: metK (P6U16_09390).
4-Phospho-L-aspartate <=> L-Aspartate 4-semialdehyde. L-Aspartate 4-semialdehyde + Orthophosphate + NADP+ <=> 4-Phospho-L-aspartate + NADPH + H+ (R02291, EC 1.2.1.11). Catalysed by aspartate-semialdehyde dehydrogenase: P6U16_11770.
LL-2,6-Diaminoheptanedioate <=> meso-2,6-Diaminoheptanedioate (R02735, EC 5.1.1.7). Catalysed by diaminopimelate epimerase: dapF (P6U16_13250).
2-Dehydro-3-deoxy-D-arabino-heptonate 7-phosphate <=> 3-Dehydroquinate. 2-Dehydro-3-deoxy-D-arabino-heptonate 7-phosphate <=> 3-Dehydroquinate + Orthophosphate (R03083, EC 4.2.3.4). Catalysed by 3-dehydroquinate synthase: aroB (P6U16_16630).
Isocitrate <=> Glyoxylate. Isocitrate <=> Succinate + Glyoxylate (R00479, EC 4.1.3.1). Catalysed by isocitrate/methylisocitrate lyase: aceA (P6U16_06935).
L-Serine <=> O-Acetyl-L-serine. L-Serine + Acetyl-CoA <=> O-Acetyl-L-serine + CoA (R00586, EC 2.3.1.30). Catalysed by serine O-acetyltransferase: cysE (P6U16_01830).
L-Glutamine <=> Carbamoyl phosphate. 2 ATP + L-Glutamine + HCO3- + H2O <=> 2 ADP + Orthophosphate + L-Glutamate + Carbamoyl phosphate (R00575, EC 6.3.5.5). Catalysed by carbamoyl-phosphate synthase small subunit: carA (P6U16_18880).
Carbamoyl phosphate <=> L-Citrulline. Carbamoyl phosphate + L-Ornithine <=> Orthophosphate + L-Citrulline (R01398, EC 2.1.3.3). Catalysed by ornithine carbamoyltransferase: argF (P6U16_08600).
N-(L-Arginino)succinate <=> L-Arginine. N-(L-Arginino)succinate <=> Fumarate + L-Arginine (R01086, EC 4.3.2.1). Catalysed by argininosuccinate lyase: argH (P6U16_16800).
(R)-Pantoate + beta-Alanine <=> Pantothenate. ATP + (R)-Pantoate + beta-Alanine <=> AMP + Diphosphate + Pantothenate (R02473, EC 6.3.2.1). Catalysed by pantoate--beta-alanine ligase: panC (P6U16_19725).
alpha-Isopropylmalate <=> 2-Isopropylmaleate. alpha-Isopropylmalate <=> 2-Isopropylmaleate + H2O (R03968, EC 4.2.1.33). Catalysed by 3-isopropylmalate/(R)-2-methylmalate dehydratase small subunit: leuD (P6U16_11805).
(2R,3S)-3-Isopropylmalate <=> 2-Isopropylmaleate. (2R,3S)-3-Isopropylmalate <=> 2-Isopropylmaleate + H2O (R04001, EC 4.2.1.33). Catalysed by 3-isopropylmalate/(R)-2-methylmalate dehydratase small subunit: leuD.
(2R,3S)-3-Isopropylmalate <=> (2S)-2-Isopropyl-3-oxosuccinate. (2R,3S)-3-Isopropylmalate + NAD+ <=> (2S)-2-Isopropyl-3-oxosuccinate + NADH + H+ (R04426, EC 1.1.1.85). Catalysed by 3-isopropylmalate dehydrogenase: leuB (P6U16_11790).
Acetyl-CoA <=> Malonyl-CoA. ATP + Acetyl-CoA + HCO3- <=> ADP + Orthophosphate + Malonyl-CoA (R00742, EC 6.4.1.2). Catalysed by acetyl-CoA carboxylase carboxyl transferase subunit beta: accD (P6U16_11455).
Acetate <=> Acetyl-CoA. ATP + Acetate + CoA <=> AMP + Diphosphate + Acetyl-CoA (R00235, EC 6.2.1.1). Catalysed by acetyl-CoA synthetase: acs (P6U16_11705).
Malonyl-CoA <=> Dodecanoyl-[acyl-carrier protein]. Malonyl-CoA + Acetyl-CoA <=> Dodecanoyl-[acyl-carrier protein] (R11671). Catalysed by enoyl-[acyl-carrier protein] reductase I: fabI (P6U16_05595), fabI (P6U16_10685).
Pyruvate <=> Phosphoenolpyruvate. ATP + Pyruvate <=> ADP + Phosphoenolpyruvate (R00200, EC 2.7.1.40). Catalysed by pyruvate kinase: pyk (P6U16_16005).
Pyruvate <=> Acetyl-CoA. Pyruvate + CoA + NAD+ <=> Acetyl-CoA + CO2 + NADH + H+ (R00209, EC 1.2.1.104). Catalysed by dihydrolipoyl dehydrogenase: lpdA; pyruvate dehydrogenase E2 component (dihydrolipoyllysine-residue acetyltransferase): P6U16_02070.
Menaquinone <=> Menaquinol. Menaquinone + H+ + NADH <=> Menaquinol + NAD+ (R02964, EC 1.6.5.2). Catalysed by NAD(P)H dehydrogenase (quinone): wrbA (P6U16_00710).
Phylloquinol <=> Phylloquinone. Phylloquinone + NADH + H+ <=> Phylloquinol + NAD+ (R03816, EC 1.6.5.2). Catalysed by NAD(P)H dehydrogenase (quinone): wrbA.
2-Oxoglutarate <=> Succinyl-CoA. 2-Oxoglutarate + CoA + NAD+ <=> Succinyl-CoA + CO2 + NADH + H+ (R08549, EC 1.2.1.105). Catalysed by dihydrolipoyl dehydrogenase: lpdA.
L-Glutamate <=> L-Glutamyl 5-phosphate. ATP + L-Glutamate <=> ADP + L-Glutamyl 5-phosphate (R00239, EC 2.7.2.11). Catalysed by glutamate 5-kinase: proB (P6U16_11900).
N-Acetyl-L-glutamate <=> N-Acetyl-L-glutamate 5-phosphate. ATP + N-Acetyl-L-glutamate <=> ADP + N-Acetyl-L-glutamate 5-phosphate (R02649, EC 2.7.2.8). Catalysed by acetylglutamate kinase: argB (P6U16_09270).
Uroporphyrinogen I <=> Coproporphyrinogen I. Uroporphyrinogen I <=> Coproporphyrinogen I + 4 CO2 (R04972, EC 4.1.1.37). Catalysed by uroporphyrinogen decarboxylase: hemE.
L-Serine <=> Pyruvate. L-Serine <=> Pyruvate + Ammonia (R00220, EC 4.3.1.19). Catalysed by threonine dehydratase: ilvA (P6U16_00730).
L-Serine <=> O-Phospho-L-serine. O-Phospho-L-serine + H2O <=> L-Serine + Orthophosphate (R00582, EC 3.1.3.3). Catalysed by phosphoserine phosphatase: serB (P6U16_19915).
Ammonia <=> L-Glutamine. L-Glutamine + H2O <=> L-Glutamate + Ammonia (R00256, EC 3.5.1.2, 6.3.5.5). Catalysed by carbamoyl-phosphate synthase small subunit: carA; phosphoribosylformylglycinamidine synthase subunit PurQ / glutaminase: purQ (P6U16_00130).
L-Proline <=> (S)-1-Pyrroline-5-carboxylate. L-Proline + Quinone <=> (S)-1-Pyrroline-5-carboxylate + Hydroquinone (R01253, EC 1.5.5.2). Catalysed by RHH-type transcriptional regulator, proline utilization regulon repressor / proline dehydrogenase / delta 1-pyrroline-5-carboxylate dehydrogenase: putA (P6U16_09175).
ADP <=> ATP. ATP + NDP <=> ADP + Nucleoside triphosphate (R00331, EC 2.7.4.6). Catalysed by nucleoside-diphosphate kinase: ndk (P6U16_03715).
L-Ornithine <=> Putrescine. L-Ornithine <=> Putrescine + CO2 (R00670, EC 4.1.1.17). Catalysed by ornithine decarboxylase: odc2 (P6U16_15535).
D-Glyceraldehyde 3-phosphate <=> Glycerone phosphate (R01015, EC 5.3.1.1). Catalysed by triosephosphate isomerase (TIM): tpiA (P6U16_02135).
D-Ribose 5-phosphate <=> D-Ribulose 5-phosphate (R01056, EC 5.3.1.6). Catalysed by ribose 5-phosphate isomerase A: rpiA (P6U16_21070).
2-Oxoadipate <=> Glutaryl-CoA. 2-Oxoadipate + CoA + NAD+ <=> Glutaryl-CoA + CO2 + NADH + H+ (R01933, EC 1.2.1.-). Catalysed by dihydrolipoyl dehydrogenase: lpdA.
L-Arginine <=> Urea + L-Ornithine. L-Arginine + H2O <=> L-Ornithine + Urea (R00551, EC 3.5.3.1). Catalysed by arginase: rocF (P6U16_14000).
Agmatine <=> Putrescine. Agmatine + H2O <=> Putrescine + Urea (R01157, EC 3.5.3.11). Catalysed by agmatinase: speB (P6U16_03285).
(S)-Malate <=> Fumarate. (S)-Malate <=> Fumarate + H2O (R01082, EC 4.2.1.2). Catalysed by fumarate hydratase, class II: fumC (P6U16_21055).
beta-D-Glucose 6-phosphate <=> D-Glucono-1,5-lactone 6-phosphate. beta-D-Glucose 6-phosphate + NADP+ <=> D-Glucono-1,5-lactone 6-phosphate + NADPH + H+ (R02736, EC 1.1.1.363, 1.1.1.49). Catalysed by glucose-6-phosphate 1-dehydrogenase: zwf (P6U16_06985).
beta-D-Glucose 6-phosphate <=> D-Glucono-1,5-lactone 6-phosphate. beta-D-Glucose 6-phosphate + NAD+ <=> D-Glucono-1,5-lactone 6-phosphate + NADH + H+ (R10907, EC 1.1.1.363). Catalysed by glucose-6-phosphate 1-dehydrogenase: zwf.
myo-Inositol <=> 2,4,6/3,5-Pentahydroxycyclohexanone. myo-Inositol + NAD+ <=> 2,4,6/3,5-Pentahydroxycyclohexanone + NADH + H+ (R01183, EC 1.1.1.18). Catalysed by myo-inositol 2-dehydrogenase / D-chiro-inositol 1-dehydrogenase: iolG (P6U16_17935).
Succinate <=> Succinyl-CoA. ATP + Succinate + CoA <=> ADP + Orthophosphate + Succinyl-CoA (R00405, EC 6.2.1.5). Catalysed by succinyl-CoA synthetase alpha subunit: sucD (P6U16_13750); succinyl-CoA synthetase beta subunit: sucC (P6U16_13740).
L-Threonine <=> 2-Oxobutanoate. L-Threonine <=> 2-Oxobutanoate + Ammonia (R00996, EC 4.3.1.19). Catalysed by threonine dehydratase: ilvA.
IMP <=> 1-(5'-Phosphoribosyl)-5-formamido-4-imidazolecarboxamide. IMP + H2O <=> 1-(5'-Phosphoribosyl)-5-formamido-4-imidazolecarboxamide (R01127, EC 3.5.4.10). Catalysed by phosphoribosylaminoimidazolecarboxamide formyltransferase / IMP cyclohydrolase: purH (P6U16_11735).
Xanthosine 5'-phosphate <=> Xanthine. Xanthosine 5'-phosphate + Diphosphate <=> Xanthine + 5-Phospho-alpha-D-ribose 1-diphosphate (R02142, EC 2.4.2.22, 2.4.2.8). Catalysed by hypoxanthine phosphoribosyltransferase: hpt (P6U16_16775); xanthine phosphoribosyltransferase: gpt (P6U16_00695).
Xanthosine 5'-phosphate <=> Xanthosine. Xanthosine 5'-phosphate + H2O <=> Xanthosine + Orthophosphate (R02719, EC 3.1.3.5). Catalysed by 5'/3'-nucleotidase: surE (P6U16_01575).
Sulfate <=> Adenylyl sulfate. ATP + Sulfate <=> Diphosphate + Adenylyl sulfate (R00529, EC 2.7.7.4). Catalysed by sulfate adenylyltransferase subunit 1: cysN (P6U16_05105).
5'-Phosphoribosyl-N-formylglycinamide <=> 2-(Formamido)-N1-(5'-phosphoribosyl)acetamidine. ATP + 5'-Phosphoribosyl-N-formylglycinamide + L-Glutamine + H2O <=> ADP + Orthophosphate + 2-(Formamido)-N1-(5'-phosphoribosyl)acetamidine + L-Glutamate (R04463, EC 6.3.5.3). Catalysed by phosphoribosylformylglycinamidine synthase subunit PurS: purS (P6U16_00140); phosphoribosylformylglycinamidine synthase subunit PurQ / glutaminase: purQ; phosphoribosylformylglycinamidine synthase subunit PurL: purL (P6U16_00110).
2-(Formamido)-N1-(5'-phosphoribosyl)acetamidine <=> Aminoimidazole ribotide. ATP + 2-(Formamido)-N1-(5'-phosphoribosyl)acetamidine <=> ADP + Orthophosphate + Aminoimidazole ribotide (R04208, EC 6.3.3.1). Catalysed by phosphoribosylformylglycinamidine cyclo-ligase: purM (P6U16_03590).
1-(5'-Phosphoribosyl)-5-amino-4-(N-succinocarboxamide)-imidazole <=> 1-(5'-Phosphoribosyl)-5-amino-4-imidazolecarboxamide. 1-(5'-Phosphoribosyl)-5-amino-4-(N-succinocarboxamide)-imidazole <=> Fumarate + 1-(5'-Phosphoribosyl)-5-amino-4-imidazolecarboxamide (R04559, EC 4.3.2.2). Catalysed by adenylosuccinate lyase: purB (P6U16_00175).
1-(5'-Phosphoribosyl)-5-amino-4-imidazolecarboxamide <=> 1-(5'-Phosphoribosyl)-5-formamido-4-imidazolecarboxamide. 10-Formyltetrahydrofolate + 1-(5'-Phosphoribosyl)-5-amino-4-imidazolecarboxamide <=> Tetrahydrofolate + 1-(5'-Phosphoribosyl)-5-formamido-4-imidazolecarboxamide (R04560, EC 2.1.2.3). Catalysed by phosphoribosylaminoimidazolecarboxamide formyltransferase / IMP cyclohydrolase: purH.
2-Octaprenyl-3-methyl-5-hydroxy-6-methoxy-1,4-benzoquinone <=> Ubiquinone-8. 2-Octaprenyl-3-methyl-5-hydroxy-6-methoxy-1,4-benzoquinone + S-Adenosyl-L-methionine <=> Ubiquinone-8 + S-Adenosyl-L-homocysteine (R05614, EC 2.1.1.64). Catalysed by 2-polyprenyl-6-hydroxyphenyl methylase / 3-demethylubiquinone-9 3-methyltransferase: ubiG.
Enzyme N6-(dihydrolipoyl)lysine + NAD+ <=> Enzyme N6-(lipoyl)lysine + NADH + H+ (R07618, EC 1.8.1.4). Catalysed by dihydrolipoyl dehydrogenase: lpdA.

Name of this pathway: Biosynthesis of secondary metabolites - Rhizobium sp. 32-5/1
KEGG pathway rhio01110
Class: Pathway map
